Folate metabolism in Staphylococcus aureus subsp aureus VRS6
Subsystem of AGORA2 Staphylococcus aureus subsp aureus VRS6, a genome-scale metabolic model of Staphylococcus aureus subsp aureus VRS6, version 2.01. It holds 24 reactions and 18 genes.

reaction | equation | compartment | EC | gene rule | PMID
ADCS: 4-amino-4-deoxychorismate synthase | chorismate + L-glutamine -> 4-amino-4-deoxychorismate + L-glutamate | cytosol | 2.6.1.85 | 1116219.3.623_21.peg or 1116219.3.624_22.peg | -
ADCL: 4-aminobenzoate synthase | 4-amino-4-deoxychorismate -> 4-Aminobenzoate + proton + Pyruvate | cytosol | 4.1.3.38 | 1116219.3.625.peg | -
DHPS: dihydropteroate synthase | 2-Amino-4-hydroxy-6-hydroxymethyl-7,8-dihydropteridine + 4-Aminobenzoate -> Dihydropteroate + Water | cytosol | 2.5.1.15 | MQK_RS07660 | -
DHFS: dihydrofolate synthase | ATP + Dihydropteroate + L-glutamate -> ADP + 7,8-Dihydrofolate + proton + hydrogenphosphate | cytosol | 6.3.2.12 | 1116219.3.1510_11_19.peg | -
DHFOR2: dihydrofolate reductase | 7,8-Dihydrofolate + Nicotinamide adenine dinucleotide phosphate <-> Folate + Nicotinamide adenine dinucleotide phosphate - reduced | cytosol | 1.5.1.3 | MQK_RS11825 | -
DHFR: Dihydrofolate Reductase | 7,8-Dihydrofolate + proton + Nicotinamide adenine dinucleotide phosphate - reduced <-> Nicotinamide adenine dinucleotide phosphate + 5,6,7,8-Tetrahydrofolate | cytosol | 1.5.1.3 | 1116219.3.1249_12.peg | -
FPGS_tm: TetrahydrofolateL-glutamate gamma-ligase (ADP-forming) | ATP + L-glutamate + 5,6,7,8-Tetrahydrofolate -> ADP + proton + hydrogenphosphate + Tetrahydrofolyl-[Glu](2) | cytosol | 6.3.2.17 | 1116219.3.1510_11_19.peg | -
FTHFL: Formate-Tetrahydrofolate Ligase | ATP + Formate + 5,6,7,8-Tetrahydrofolate -> 10-Formyltetrahydrofolate + ADP + hydrogenphosphate | cytosol | 6.3.2.17 | MQK_RS13445 | -
FPGS7: Folylpolyglutamate Synthetase (10Fthf) | 10-Formyltetrahydrofolate + ATP + 4 L-glutamate -> 10-formyltetrahydrofolate-[Glu](5) + ADP + 3 Water + proton + hydrogenphosphate | cytosol | 6.3.2.17 | MQK_RS13110 and MQK_RS13110 | -
MTHFC: Methenyltetrahydrofolate Cyclohydrolase | Water + 5,10-Methenyltetrahydrofolate <-> 10-Formyltetrahydrofolate + proton | cytosol | 3.5.4.9 | MQK_RS13445 or (MQK_RS10005 and MQK_RS10005) | -
FOLD3: dihydropteroate synthase | 2-Amino-4-hydroxy-6-hydroxymethyl-7,8-dihydropteridine diphosphate + 4-Aminobenzoate -> Dihydropteroate + Diphosphate | cytosol | 2.5.1.15 | 1116219.3.425.peg | -
AKP1: alkaline phosphatase (Dihydroneopterin) | 7,8-dihydroneopterin 3-triphosphate(4-) + 3 Water -> Dihydroneopterin + 2 proton + 3 hydrogenphosphate | cytosol | 3.1.3.1 | MQK_RS18030 | -
DHNPA: dihydroneopterin aldolase | Dihydroneopterin -> 2-Amino-4-hydroxy-6-hydroxymethyl-7,8-dihydropteridine + glycolaldehyde | cytosol | 4.1.2.25 | 1116219.3.426_7.peg | -
HPPK: 2-amino-4-hydroxy-6-hydroxymethyldihydropteridine diphosphokinase | 2-Amino-4-hydroxy-6-hydroxymethyl-7,8-dihydropteridine + ATP -> 2-Amino-4-hydroxy-6-hydroxymethyl-7,8-dihydropteridine diphosphate + AMP + proton | cytosol | 2.7.6.3 | 1116219.3.427.peg | -
DAPMDH: Meso-diaminopimelate D-dehydrogenase | meso-2,6-Diaminoheptanedioate + Water + Nicotinamide adenine dinucleotide phosphate <-> proton + L-2-Amino-6-oxopimelate + Nicotinamide adenine dinucleotide phosphate - reduced + Ammonium | cytosol | 1.4.1.16 | 1116219.3.1225.peg | -
DNTPPA: Dihydroneopterin triphosphate pyrophosphatase | 7,8-dihydroneopterin 3-triphosphate(4-) + Water -> Dihydroneopterin monophosphate + proton + Diphosphate | cytosol | 3.6.1.- | - | -
DNMPPA: Dihydroneopterin monophosphate dephosphorylase | Dihydroneopterin monophosphate + Water -> Dihydroneopterin + hydrogenphosphate | cytosol | 3.6.1.- | - | -
FTHFCL: 5-Formethyltetrahydrofolate Cyclo-Ligase | 5-formyltetrahydrofolate(2-) + ATP -> ADP + 5,10-Methenyltetrahydrofolate + hydrogenphosphate | cytosol | 6.3.3.2 | MQK_RS12590 | -
MTHFD: Methylenetetrahydrofolate Dehydrogenase (NADP) | 5,10-Methylenetetrahydrofolate + Nicotinamide adenine dinucleotide phosphate <-> 5,10-Methenyltetrahydrofolate + Nicotinamide adenine dinucleotide phosphate - reduced | cytosol | 1.5.1.5 | MQK_RS10005 and MQK_RS10005 | -
METFR: methylenetetrahydrofolate reductase NADPH2 | 5-Methyltetrahydrofolate + Nicotinamide adenine dinucleotide phosphate <-> 2 proton + 5,10-Methylenetetrahydrofolate + Nicotinamide adenine dinucleotide phosphate - reduced | cytosol | 1.5.1.20 | MQK_RS07030 | -
r0120: GTP 7, 8-8, 9-Dihydrolase | GTP + Water -> Formamidopyrimidine nucleoside triphosphate | cytosol | 3.5.4.16 | MQK_RS07990 | -
r0775: Formamidopyrimidine Nucleoside Triphosphate 7, 8-8, 9-Dihydrolase | Formamidopyrimidine nucleoside triphosphate + Water -> 2,5-Diaminopyrimidine nucleoside triphosphate + Formate + proton | cytosol | 3.5.4.16 | MQK_RS07990 | -
r0777: GTP 7, 8-8, 9-Dihydrolase | 2,5-Diaminopyrimidine nucleoside triphosphate -> 2,5-Diamino-6-(5-triphosphoryl-3,4-trihydroxy-2-oxopentyl)- amino-4-oxopyrimidine | cytosol | 3.5.4.16 | MQK_RS07990 | -
r0708: 2-Amino-4-Hydroxy-6- (Erythro-1, 2, 3-Trihydroxypropyl) Dihydropteridine Triphosphate 7, 8-8, 9-Dihydrolase | 7,8-dihydroneopterin 3-triphosphate(4-) + Water -> 2,5-Diamino-6-(5-triphosphoryl-3,4-trihydroxy-2-oxopentyl)- amino-4-oxopyrimidine | cytosol | 3.5.4.16 | MQK_RS07990 | -